Caulobacter crescentus CB15 SEED model (ModelSEED/ProjectNotebooks): Fatty Acid Biosynthesis FASII
Organism: Caulobacter vibrioides CB15
33 reactions and 14 genes.

1. (3R)-3-Hydroxydecanoyl-[acyl-carrier-protein]:NADP+ oxidoreductase (rxn05338), EC 1.1.1.100
   NADP + (R)-3-Hydroxydecanoyl-[acyl-carrier protein] <=> NADPH + H+ + 3-oxodecanoyl-acp  (cytosol)
   Genes: peg.1665

2. (3R)-3-Hydroxybutanoyl-[acyl-carrier-protein] hydro-lyase (rxn05333), EC 2.3.1.85
   (R)-3-Hydroxydecanoyl-[acyl-carrier protein] <=> H2O + (2E)-Decenoyl-[acp]  (cytosol)
   Genes: peg.1899 or peg.3694

3. Decanoyl-[acyl-carrier protein]:malonyl-CoA (rxn05327), EC 1.3.1.9
   NADH + H+ + (2E)-Decenoyl-[acp] => NAD + Decanoyl-ACP  (cytosol)
   Genes: peg.3691

4. Decanoyl-[acyl-carrier protein]:malonyl-[acyl-carrier-protein] (rxn05348), EC 2.3.1.41
   H+ + Decanoyl-ACP + Malonyl-acyl-carrierprotein- => CO2 + 3-oxododecanoyl-acp + ACP  (cytosol)
   Genes: (peg.1362 and peg.1668) or peg.3693

5. (3R)-3-Hydroxydodecanoyl-[acyl-carrier-protein]:NADP+ oxidoreductase (rxn05340), EC 1.1.1.100
   NADP + D-3-Hydroxydodecanoyl-[acp] <=> NADPH + H+ + 3-oxododecanoyl-acp  (cytosol)
   Genes: peg.1665

6. CoA:apo-[acyl-carrier-protein] pantetheinephosphotransferase (rxn06023), EC 2.7.8.7
   CoA + apo-ACP <=> Adenosine 3-5-bisphosphate + ACP  (cytosol)
   Genes: peg.1549

7. acetyl-CoA:[acyl-carrier-protein] S-acetyltransferase (rxn05349), EC 2.3.1.38
   Acetyl-CoA + ACP <=> CoA + Acetyl-ACP  (cytosol)
   Genes: peg.1362 and peg.1668

8. Acyl-[acyl-carrier-protein]:malonyl-[acyl-carrier-protein] (rxn05347), EC 2.3.1.41
   H+ + Malonyl-acyl-carrierprotein- + Acetyl-ACP => CO2 + Acetoacetyl-ACP + ACP  (cytosol)
   Genes: (peg.1362 and peg.1668) or peg.3693

9. (3R)-3-Hydroxybutanoyl-[acyl-carrier protein]:NADP+ oxidoreductase (rxn05339), EC 1.1.1.100
   NADP + (R)-3-Hydroxybutanoyl-[acyl-carrier protein] <=> NADPH + H+ + Acetoacetyl-ACP  (cytosol)
   Genes: peg.1665

10. malonyl-ACP:[acyl-carrier-protein] transferase (rxn05465), EC 2.3.1.0
   Malonyl-CoA + ACP <=> CoA + Malonyl-acyl-carrierprotein-  (cytosol)
   Genes: peg.1664

11. butyryl-[acyl-carrier protein]:malonyl-[acyl-carrier-protein] (rxn05346), EC 2.3.1.41
   H+ + Butyryl-ACP + Malonyl-acyl-carrierprotein- => CO2 + 3-Oxohexanoyl-[acp] + ACP  (cytosol)
   Genes: (peg.1362 and peg.1668) or peg.3693

12. (3R)-3-Hydroxyhexanoyl-[acyl-carrier-protein]:NADP+ oxidoreductase (rxn05337), EC 1.1.1.100
   NADP + D-3-Hydroxyhexanoyl-[acp] <=> NADPH + H+ + 3-Oxohexanoyl-[acp]  (cytosol)
   Genes: peg.1665

13. Tetradecanoyl-[acyl-carrier protein]:malonyl-[acyl-carrier-protein] (rxn05344), EC 2.3.1.41
   H+ + Myristoyl-ACP + Malonyl-acyl-carrierprotein- => CO2 + 3-oxohexadecanoyl-acp + ACP  (cytosol)
   Genes: (peg.1362 and peg.1668) or peg.3693

14. (3R)-3-Hydroxypalmitoyl-[acyl-carrier-protein]:NADP+ oxidoreductase (rxn05336), EC 1.1.1.100
   NADP + R-3-hydroxypalmitoyl-acyl-carrierprotein- <=> NADPH + H+ + 3-oxohexadecanoyl-acp  (cytosol)
   Genes: peg.1665

15. hexanoyl-[acyl-carrier protein]:malonyl-[acyl-carrier-protein] (rxn05350), EC 2.3.1.41
   H+ + Hexanoyl-ACP + Malonyl-acyl-carrierprotein- => CO2 + 3-oxooctanoyl-acp + ACP  (cytosol)
   Genes: (peg.1362 and peg.1668) or peg.3693

16. (3R)-3-Hydroxyoctanoyl-[acyl-carrier-protein]:NADP+ oxidoreductase (rxn05341), EC 1.1.1.100
   NADP + (R)-3-Hydroxyoctanoyl-[acyl-carrier protein] <=> NADPH + H+ + 3-oxooctanoyl-acp  (cytosol)
   Genes: peg.1665

17. dodecanoyl-[acyl-carrier-protein]:malonyl-[acyl-carrier-protein] (rxn05345), EC 2.3.1.41
   H+ + Dodecanoyl-ACP + Malonyl-acyl-carrierprotein- => CO2 + 3-oxotetradecanoyl-acp + ACP  (cytosol)
   Genes: (peg.1362 and peg.1668) or peg.3693

18. (3R)-3-Hydroxytetradecanoyl-[acyl-carrier-protein]:NADP+ (rxn05342), EC 1.1.1.100
   NADP + HMA <=> NADPH + H+ + 3-oxotetradecanoyl-acp  (cytosol)
   Genes: peg.1665

19. Octanoyl-[acyl-carrier protein]:malonyl-[acyl-carrier-protein] (rxn05343), EC 2.3.1.41
   H+ + Octanoyl-ACP + Malonyl-acyl-carrierprotein- => CO2 + 3-oxodecanoyl-acp + ACP  (cytosol)
   Genes: (peg.1362 and peg.1668) or peg.3693

20. (3R)-3-Hydroxybutanoyl-[acyl-carrier-protein] hydro-lyase (rxn05330), EC 2.3.1.85
   D-3-Hydroxyhexanoyl-[acp] <=> H2O + (2E)-Hexenoyl-[acp]  (cytosol)
   Genes: peg.1899 or peg.3694

21. Hexanoyl-[acyl-carrier protein]:malonyl-CoA (rxn05326), EC 1.3.1.9
   NADH + H+ + (2E)-Hexenoyl-[acp] => NAD + Hexanoyl-ACP  (cytosol)
   Genes: peg.3691

22. (3R)-3-Hydroxypalmitoyl-[acyl-carrier-protein] hydro-lyase (rxn05332), EC 2.3.1.85
   R-3-hydroxypalmitoyl-acyl-carrierprotein- <=> H2O + (2E)-Hexadecenoyl-[acp]  (cytosol)
   Genes: peg.1899 or peg.3694

23. Hexadecanoyl-[acyl-carrier protein]:malonyl-CoA (rxn05328), EC 1.3.1.9
   NADH + H+ + (2E)-Hexadecenoyl-[acp] => NAD + hexadecanoyl-acp  (cytosol)
   Genes: peg.3691

24. (3R)-3-Hydroxybutanoyl-[acyl-carrier-protein] hydro-lyase (rxn05329), EC 4.2.1.58
   (R)-3-Hydroxybutanoyl-[acyl-carrier protein] <=> H2O + But-2-enoyl-[acyl-carrier protein]  (cytosol)
   Genes: peg.1899 or peg.3694

25. Butyryl-[acyl-carrier protein]:malonyl-CoA (rxn05322), EC 1.3.1.9
   NADH + H+ + But-2-enoyl-[acyl-carrier protein] => NAD + Butyryl-ACP  (cytosol)
   Genes: peg.3691

26. (3R)-3-Hydroxypalmitoyl-[acyl-carrier-protein] hydro-lyase (rxn05335), EC 2.3.1.85
   HMA <=> H2O + (2E)-Tetradecenoyl-[acp]  (cytosol)
   Genes: peg.1899 or peg.3694

27. Tetradecanoyl-[acyl-carrier protein]:malonyl-CoA (rxn05323), EC 1.3.1.9
   NADH + H+ + (2E)-Tetradecenoyl-[acp] => NAD + Myristoyl-ACP  (cytosol)
   Genes: peg.3691

28. (3R)-3-Hydroxybutanoyl-[acyl-carrier-protein] hydro-lyase (rxn05334), EC 2.3.1.85
   (R)-3-Hydroxyoctanoyl-[acyl-carrier protein] <=> H2O + (2E)-Octenoyl-[acp]  (cytosol)
   Genes: peg.1899 or peg.3694

29. Octanoyl-[acyl-carrier protein]:malonyl-CoA (rxn05325), EC 1.3.1.9
   NADH + H+ + (2E)-Octenoyl-[acp] => NAD + Octanoyl-ACP  (cytosol)
   Genes: peg.3691

30. (3R)-3-Hydroxybutanoyl-[acyl-carrier-protein] hydro-lyase (rxn05331), EC 2.3.1.85
   D-3-Hydroxydodecanoyl-[acp] <=> H2O + (2E)-Dodecenoyl-[acp]  (cytosol)
   Genes: peg.1899 or peg.3694

31. Dodecanoyl-[acyl-carrier protein]:malonyl-CoA (rxn05324), EC 1.3.1.9
   NADH + H+ + (2E)-Dodecenoyl-[acp] => NAD + Dodecanoyl-ACP  (cytosol)
   Genes: peg.3691

32. Acetyl-CoA:carbon-dioxide ligase (ADP-forming) (rxn06673), EC 6.4.1.2
   Acetyl-CoA + Carboxybiotin-carboxyl-carrier protein <=> Malonyl-CoA + Holo-[carboxylase]  (cytosol)
   Genes: peg.2969 and peg.3516

33. biotin-carboxyl-carrier-protein:carbon-dioxide ligase (ADP-forming) (rxn06672), EC 6.3.4.14
   ATP + H2CO3 + Holo-[carboxylase] <=> ADP + Phosphate + H+ + Carboxybiotin-carboxyl-carrier protein  (cytosol)
   Genes: peg.1870 and peg.1871 and peg.1923